One carbon pool by folate in Staphylococcus aureus (strain NCTC 8325)
Subsystem of Path2Models BMID000000141098, a genome-scale metabolic model of Staphylococcus aureus (strain NCTC 8325). It holds 21 reactions and 12 genes.
The model assigns no subsystems; reactions are grouped by the KEGG pathway of their KEGG reaction, so a group may be only a fragment of its pathway. Arrows are two-way because the pipeline did not curate directions.

1. 5,10-Methylenetetrahydrofolate:dUMP C-methyltransferase, EC 2.1.1.45
   (6R)-5,10-methylenetetrahydrofolate + dUMP <-> dTMP + dihydrofolate(2-)  (intracellular)
   Genes: thyA [SAOUHSC_01435]

2. 5,6,7,8-tetrahydrofolate:NAD+ oxidoreductase, EC 1.5.1.3
   H(+) + NADH(2-) + dihydrofolate(2-) <-> (6S)-5,6,7,8-tetrahydrofolate + NAD(+)  (intracellular)
   Genes: SAOUHSC_01434

3. dihydrofolate:NAD+ oxidoreductase, EC 1.5.1.3
   H(+) + NADH(2-) + folate <-> dihydrofolate(2-) + NAD(+)  (intracellular)
   Genes: SAOUHSC_01434

4. 5,6,7,8-tetrahydrofolate:NADP+ oxidoreductase, EC 1.5.1.3
   H(+) + dihydrofolate(2-) + NADPH <-> NADP(+) + (6S)-5,6,7,8-tetrahydrofolate  (intracellular)
   Genes: SAOUHSC_01434

5. dihydrofolate:NADP+ oxidoreductase, EC 1.5.1.3
   H(+) + NADPH + folate <-> dihydrofolate(2-) + NADP(+)  (intracellular)
   Genes: SAOUHSC_01434

6. 5,10-methylenetetrahydrofolate:NADP+ oxidoreductase, EC 1.5.1.5
   (6R)-5,10-methylenetetrahydrofolate + NADP(+) <-> (6R)-5,10-methenyltetrahydrofolate + NADPH  (intracellular)
   Genes: SAOUHSC_01007

7. R04326, EC 2.1.2.2
   H2O + N(1)-(5-phospho-D-ribosyl)glycinamide(1-) + (6R)-5,10-methenyltetrahydrofolate <-> 2 H(+) + N(2)-formyl-N(1)-(5-phospho-D-ribosyl)glycinamide(2-) + (6S)-5,6,7,8-tetrahydrofolate  (intracellular)
   Genes: SAOUHSC_01016

8. 10-Formyltetrahydrofolate:5'-phosphoribosylglycinamide formyltransferase, EC 2.1.2.2
   H(+) + N(2)-formyl-N(1)-(5-phospho-D-ribosyl)glycinamide(2-) + (6S)-5,6,7,8-tetrahydrofolate <-> 10-formyltetrahydrofolate(2-) + N(1)-(5-phospho-D-ribosyl)glycinamide(1-)  (intracellular)
   Genes: SAOUHSC_01016 or purH [SAOUHSC_01017] or SAOUHSC_01845

9. 10-Formyltetrahydrofolate:5'-phosphoribosyl-5-amino-4-imidazolecarboxamide formyltransferase, EC 2.1.2.3
   10-formyltetrahydrofolate(2-) + 5-amino-1-(5-phospho-D-ribosyl)imidazole-4-carboxamide(2-) <-> 5-formamido-1-(5-phospho-D-ribosyl)imidazole-4-carboxamide(2-) + (6S)-5,6,7,8-tetrahydrofolate  (intracellular)
   Genes: purH [SAOUHSC_01017] or SAOUHSC_01016 or SAOUHSC_01845

10. 5,10-Methylenetetrahydrofolate:glycine hydroxymethyltransferase, EC 2.1.2.1
   (6R)-5,10-methylenetetrahydrofolate + H2O + glycine <-> L-serine + (6S)-5,6,7,8-tetrahydrofolate  (intracellular)
   Genes: glyA [SAOUHSC_02354] or gcvT [SAOUHSC_01634]

11. S-aminomethyldihydrolipoylprotein:(6S)-tetrahydrofolate aminomethyltransferase (ammonia-forming), EC 2.1.2.10
   NH4(+) + dihydrolipoylprotein + (6R)-5,10-methylenetetrahydrofolate <-> (6S)-5,6,7,8-tetrahydrofolate + S(8)-aminomethyldihydrolipoylprotein  (intracellular)
   Genes: gcvT [SAOUHSC_01634] or glyA [SAOUHSC_02354]

12. 10-Formyltetrahydrofolate:L-methionyl-tRNA N-formyltransferase, EC 2.1.2.9
   (6S)-5,6,7,8-tetrahydrofolate + N-formylmethionyl-tRNA(fMet) <-> 10-formyltetrahydrofolate(2-) + Met-tRNA(Met)  (intracellular)
   Genes: SAOUHSC_01183

13. 5,10-Methenyltetrahydrofolate 5-hydrolase (decyclizing), EC 3.5.4.9, 6.3.4.3
   H2O + (6R)-5,10-methenyltetrahydrofolate <-> H(+) + 10-formyltetrahydrofolate(2-)  (intracellular)
   Genes: SAOUHSC_01007

14. Formate:tetrahydrofolate ligase (ADP-forming), EC 3.5.4.9, 6.3.4.3
   ATP + formate + (6S)-5,6,7,8-tetrahydrofolate <-> 10-formyltetrahydrofolate(2-) + ADP + phosphate  (intracellular)
   Genes: SAOUHSC_01845 or SAOUHSC_01016 or purH [SAOUHSC_01017]

15. 5,6,7,8-tetrahydrofolate:NAD+ oxidoreductase, EC 1.5.1.3
   2 H(+) + 2 NADH(2-) + folate <-> (6S)-5,6,7,8-tetrahydrofolate + 2 NAD(+)  (intracellular)
   Genes: SAOUHSC_01434

16. 5,10-methylenetetrahydrofolate:NAD+ oxidoreductase, EC 1.5.1.15, 1.5.1.5
   (6R)-5,10-methylenetetrahydrofolate + NAD(+) <-> NADH(2-) + (6R)-5,10-methenyltetrahydrofolate  (intracellular)
   Genes: SAOUHSC_01007

17. S-Aminomethyldihydrolipoylprotein:(6S)-tetrahydrofolate aminomethyltransferase (ammonia-forming), EC 2.1.2.10
   H2O + (6R)-5,10-methenyltetrahydrofolate <-> H(+) + 5-Formyltetrahydrofolate  (intracellular)
   Genes: gcvT [SAOUHSC_01634]

18. 5,6,7,8-tetrahydrofolate:NADP+ oxidoreductase, EC 1.5.1.3
   2 H(+) + 2 NADPH + folate <-> 2 NADP(+) + (6S)-5,6,7,8-tetrahydrofolate  (intracellular)
   Genes: SAOUHSC_01434

19. 5-Formiminotetrahydrofolate:L-glutamate N-formiminotransferase, EC 2.1.2.5, 4.3.1.4
   L-glutamate + 5-formimidoyltetrahydrofolate(2-) <-> N-formimidoyl-L-glutamate(1-) + (6S)-5,6,7,8-tetrahydrofolate  (intracellular)
   Genes: SAOUHSC_02610

20. 5-Methyltetrahydrofolate:L-homocysteine S-methyltransferase, EC 2.1.1.13, 2.1.1.14
   L-methionine zwitterion + (6S)-5,6,7,8-tetrahydrofolate <-> homocysteine zwitterion + 5-methyltetrahydrofolate(2-)  (intracellular)
   Genes: SAOUHSC_00338 or SAOUHSC_00339

21. 5,10-Methylenetetrahydrofolate:D-alanine 2-hydroxymethyltransferase, EC 2.1.2.7
   D-alanine zwitterion + (6R)-5,10-methylenetetrahydrofolate + H2O <-> 2-methylserine zwitterion + (6S)-5,6,7,8-tetrahydrofolate  (intracellular)
   Genes: gcvT [SAOUHSC_01634] or glyA [SAOUHSC_02354]